Path2Models BMID000000140575: Polycyclic aromatic hydrocarbon degradation
Organism: Cryptobacterium curtum (strain ATCC 700683 / DSM 15641 / 12-3)
3 reactions and 4 genes.
The model assigns no subsystems; reactions are grouped by the KEGG pathway of their KEGG reaction, so a group may be only a fragment of its pathway. Arrows are two-way because the pipeline did not curate directions.

reaction | equation | compartment | EC | gene rule | PMID
MNXR59905_i: R05657 | 1-phenanthrol + CH3-R ⇌ L-argininium(1+) + 1-methoxyphenanthrene | intracellular | 2.1.1.- | Ccur_01360 or Ccur_02120 or Ccur_04950 or Ccur_06020 | -
MNXR61052_i: R09180 | CH3-R + 1-Hydroxy-6-methoxypyrene ⇌ 1,6-Dimethoxypyrene + L-argininium(1+) | intracellular | 2.1.1.- | Ccur_01360 or Ccur_02120 or Ccur_04950 or Ccur_06020 | -
MNXR18659_i: R09177 | H(+) + S-adenosyl-L-homocysteine + 1-Methoxypyrene ⇌ S-adenosyl-L-methionine + 1-Hydroxypyrene | intracellular | 2.1.1.- | Ccur_01360 or Ccur_02120 or Ccur_04950 or Ccur_06020 | -

Genes: Ccur_01360, Ccur_02120, Ccur_04950, Ccur_06020